One subsystem of AGORA2 Bacillus cereus ATCC 10876, a genome-scale metabolic model of Bacillus cereus ATCC 10876, version 2.01: 4 reactions and 1 gene.

1. 1,7-dimethylxanthine:oxygen oxidoreductase
   H2O + O2 + Paraxanthine -> 1,7-Dimethyluric acid + Hydrogen peroxide  (cytosol)
   Genes: WP_000940067.1

2. 1-methylxanthine:oxygen oxidoreductase
   1-Methylxanthine + H2O + O2 -> 1-Methyluric acid + Hydrogen peroxide  (cytosol)
   Genes: WP_000940067.1

3. 3,7-dimethylxanthine:oxygen oxidoreductase
   3,7-Dimethylxanthine + H2O + O2 -> 3,7-Dimethyluric acid + Hydrogen peroxide  (cytosol)
   Genes: WP_000940067.1

4. 7-methylxanthine:oxygen oxidoreductase
   7-Methylxanthine + H2O + O2 -> 7-Methyluric acid + Hydrogen peroxide  (cytosol)
   Genes: WP_000940067.1

Subsystem: Caffeine metabolism